One subsystem of iFap484.V01.00 (beatrizgj/MDPbiomeGEM), a genome-scale metabolic model of an organism or community that the file does not name: 20 reactions and 16 genes.
The model file names no subsystems; reactions are grouped by the subsystem or pathway that their identifiers have in BiGG, VMH, KEGG or MetaCyc, so a group may be only a fragment of its pathway.

1. aspartate carbamoyltransferase, EC 2.1.3.2
   L-Aspartate_C4H7NO4 + Carbamoyl phosphate_CH4NO5P => N-Carbamoyl-L-aspartate_C5H8N2O5 + H+ + Phosphate_H3O4P  (cytosol)
   Genes: FAEPRAA2165_02459

2. dihydroorotase, EC 3.5.2.3
   (S)-Dihydroorotate_C5H6N2O4 + H2O_H2O <=> N-Carbamoyl-L-aspartate_C5H8N2O5 + H+  (cytosol)
   Genes: FAEPRAA2165_00334

3. phosphoribosylglycinamide synthase, EC 6.3.4.13
   5-Phospho-beta-D-ribosylamine_C5H12NO7P + ATP_C10H16N5O13P3 + Glycine_C2H5NO2 <=> N1-(5-Phospho-D-ribosyl)glycinamide_C7H15N2O8P + ADP_C10H15N5O10P2 + H+ + Phosphate_H3O4P  (cytosol)
   Genes: FAEPRAA2165_01362

4. phosphoribosylglycinamide formyltransferase, EC 2.1.2.2
   10-Formyltetrahydrofolate_C20H23N7O7 + N1-(5-Phospho-D-ribosyl)glycinamide_C7H15N2O8P <=> 5,6,7,8-Tetrahydrofolate_C19H23N7O6 + N2-Formyl-N1-(5-phospho-D-ribosyl)glycinamide_C8H15N2O9P + H+  (cytosol)
   Genes: FAEPRAA2165_01359

5. phosphoribosylaminoimidazolecarboxamide formyltransferase, EC 2.1.2.3
   5-Amino-1-(5-Phospho-D-ribosyl)imidazole-4-carboxamide_C9H15N4O8P + 10-Formyltetrahydrofolate_C20H23N7O7 <=> 5,6,7,8-Tetrahydrofolate_C19H23N7O6 + 5-Formamido-1-(5-phospho-D-ribosyl)imidazole-4-carboxamide_C10H15N4O9P  (cytosol)
   Genes: FAEPRAA2165_01361

6. IMP cyclohydrolase, EC 2.1.2.3, 3.5.4.10
   IMP_C10H13N4O8P + H2O_H2O <=> 5-Formamido-1-(5-phospho-D-ribosyl)imidazole-4-carboxamide_C10H15N4O9P  (cytosol)
   Genes: FAEPRAA2165_01361

7. phosphoribosylformylglycinamidine synthase, EC 6.3.5.3
   L-Glutamine_C5H10N2O3 + N2-Formyl-N1-(5-phospho-D-ribosyl)glycinamide_C8H15N2O9P + ATP_C10H16N5O13P3 + H2O_H2O => L-Glutamate_C5H9NO4 + 2-(Formamido)-N1-(5-phospho-D-ribosyl)acetamidine_C8H16N3O8P + ADP_C10H15N5O10P2 + H+ + Phosphate_H3O4P  (cytosol)

8. phosphoribosylaminoimidazole synthase, EC 6.3.3.1
   2-(Formamido)-N1-(5-phospho-D-ribosyl)acetamidine_C8H16N3O8P + ATP_C10H16N5O13P3 => 5-amino-1-(5-phospho-D-ribosyl)imidazole_C8H14N3O7P + ADP_C10H15N5O10P2 + 2 H+ + Phosphate_H3O4P  (cytosol)
   Genes: FAEPRAA2165_01358

9. phosphoribosylaminoimidazole carboxylase, EC 6.3.4.18
   Bicarbonate_CH2O3 + 5-amino-1-(5-phospho-D-ribosyl)imidazole_C8H14N3O7P + ATP_C10H16N5O13P3 => 5-phosphoribosyl-5-carboxyaminoimidazole_C9H11N3O9P + ADP_C10H15N5O10P2 + H+ + Phosphate_H3O4P  (cytosol)

10. phosphoribosylaminoimidazole carboxylase (mutase rxn), EC 5.4.99.18
   5-amino-1-(5-phospho-D-ribosyl)imidazole-4-carboxylate_C9H14N3O9P <=> 5-phosphoribosyl-5-carboxyaminoimidazole_C9H11N3O9P  (cytosol)
   Genes: FAEPRAA2165_01355

11. GAR transformylase-T, EC 2.1.2, 2.1.2.-
   N1-(5-Phospho-D-ribosyl)glycinamide_C7H15N2O8P + Formate_CH2O2 + ATP_C10H16N5O13P3 => N2-Formyl-N1-(5-phospho-D-ribosyl)glycinamide_C8H15N2O9P + ADP_C10H15N5O10P2 + H+ + Phosphate_H3O4P  (cytosol)
   Genes: FAEPRAA2165_01359

12. IMP dehydrogenase, EC 1.1.1.205
   NAD+_C21H27N7O14P2 + IMP_C10H13N4O8P + H2O_H2O => NADH_C21H29N7O14P2 + Xanthosine 5-phosphate_C10H13N4O9P + H+  (cytosol)
   Genes: FAEPRAA2165_01634

13. GMP synthase, EC 6.3.5.2
   L-Glutamine_C5H10N2O3 + Xanthosine 5-phosphate_C10H13N4O9P + ATP_C10H16N5O13P3 + H2O_H2O => Diphosphate_H4O7P2 + AMP_C10H14N5O7P + L-Glutamate_C5H9NO4 + GMP_C10H14N5O8P + 2 H+  (cytosol)
   Genes: FAEPRAA2165_00785

14. orotate phosphoribosyltransferase, EC 2.4.2.10
   Diphosphate_H4O7P2 + Orotidine 5-phosphate_C10H13N2O11P <=> 5-Phospho-alpha-D-ribose 1-diphosphate_C5H13O14P3 + Orotate_C5H4N2O4  (cytosol)
   Genes: FAEPRAA2165_00329 and FAEPRAA2165_00478

15. glutamine phosphoribosyldiphosphate amidotransferase, EC 2.4.2.14
   5-Phospho-alpha-D-ribose 1-diphosphate_C5H13O14P3 + L-Glutamine_C5H10N2O3 + H2O_H2O => Diphosphate_H4O7P2 + L-Glutamate_C5H9NO4 + 5-Phospho-beta-D-ribosylamine_C5H12NO7P  (cytosol)
   Genes: FAEPRAA2165_01357

16. adenylsuccinate lyase, EC 4.3.2.2
   N6-(1,2-Dicarboxyethyl)-AMP_C14H18N5O11P <=> Fumarate_C4H4O4 + AMP_C10H14N5O7P  (cytosol)
   Genes: FAEPRAA2165_01365

17. adenylosuccinate lyase, EC 4.3.2.2
   (S)-2-[5-Amino-1-(5-phospho-D-ribosyl)imidazole-4-carboxamido]succinate_C13H19N4O12P <=> Fumarate_C4H4O4 + 5-Amino-1-(5-Phospho-D-ribosyl)imidazole-4-carboxamide_C9H15N4O8P  (cytosol)
   Genes: FAEPRAA2165_01365

18. orotidine-5-phosphate decarboxylase, EC 4.1.1.23
   Orotidine 5-phosphate_C10H13N2O11P + H+ => CO2_CO2 + UMP_C9H13N2O9P  (cytosol)
   Genes: FAEPRAA2165_00332

19. CTP synthase (glutamine), EC 6.3.4.2
   L-Glutamine_C5H10N2O3 + UTP_C9H15N2O15P3 + ATP_C10H16N5O13P3 + H2O_H2O => L-Glutamate_C5H9NO4 + CTP_C9H16N3O14P3 + ADP_C10H15N5O10P2 + 2 H+ + Phosphate_H3O4P  (cytosol)
   Genes: FAEPRAA2165_01971

20. adenylosuccinate synthase, EC 6.3.4.4
   L-Aspartate_C4H7NO4 + IMP_C10H13N4O8P + GTP_C10H16N5O14P3 => N6-(1,2-Dicarboxyethyl)-AMP_C14H18N5O11P + GDP_C10H15N5O11P2 + 2 H+ + Phosphate_H3O4P  (cytosol)
   Genes: FAEPRAA2165_03002

Subsystem: Purine and Pyrimidine Biosynthesis